Enterococcus faecalis ATCC 29212 (maitevs/proyecto_redes): Terpenoid backbone biosynthesis
Organism: Enterococcus faecalis ATCC 29212
6 reactions and 7 genes.
The model file names no subsystems; reactions are grouped by the subsystem or pathway that their identifiers have in BiGG, VMH, KEGG or MetaCyc, so a group may be only a fragment of its pathway.

reaction | equation | compartment | EC | gene rule | PMID
Geranylgeranyltranstransferase | 2-trans,6-trans,10-trans-geranylgeranyl diphosphate(3-) + Isopentenyl diphosphate => All-trans-Pentaprenyl diphosphate + Diphosphate | cytosol | 2.5.1.81 | BQ6123_RS13790 or BQ6123_RS04480 or BQ6123_RS13795 | -
Trans-pentaprenyltranstransferase | Isopentenyl diphosphate + All-trans-Pentaprenyl diphosphate => Diphosphate + All-trans-Hexaprenyl diphosphate + Proton | cytosol | 2.5.1.- | BQ6123_RS13790 or BQ6123_RS04480 or BQ6123_RS13795 | -
All-trans-Heptaprenyltransferase | All-trans-Heptaprenyl diphosphate + Isopentenyl diphosphate => All-trans-Octaprenyl diphosphate + Diphosphate | cytosol | - | - | -
Dimethylallyl-diphosphate:leachianone-G 2-dimethylallyltransferase | Dimethylallyl diphosphate + Leachianone G <=> Diphosphate + Sophoraflavanone G + Proton | cytosol | - | BQ6123_RS04705 | -
S-prenyl-L-cysteine:oxygen oxidoreductase | Water + O2 + Prenyl-L-cysteine => Hydrogen peroxide + L-cysteine + Prenal + Proton | cytosol | - | WP_002357448.1 | -
Dimethylallyl-diphosphate:naringenin 8-dimethylallyltransferase | Dimethylallyl diphosphate + Naringenin <=> Diphosphate + Flavaprenin + Proton | cytosol | - | BQ6123_RS13820 or WP_075578799.1 | -

Genes: BQ6123_RS13790, BQ6123_RS04480, BQ6123_RS13795, BQ6123_RS04705, WP_002357448.1, BQ6123_RS13820, WP_075578799.1